Pseudomonas_aeruginosa_F9670_SEED_model (liaochen1988/Source_code_for_Pseudomonas_Metabolomics_Paper): Fructose and mannose metabolism
Organism: Pseudomonas aeruginosa
10 reactions and 14 genes.
The model file names no subsystems; reactions are grouped by the subsystem or pathway that their identifiers have in BiGG, VMH, KEGG or MetaCyc, so a group may be only a fragment of its pathway.

- ATP + D-fructose-1-phosphate <=> ADP + H+ + D-fructose-1,6-bisphosphate in the cytosol_0. ATP:D-fructose-1-phosphate 6-phosphotransferase (EC 2.7.1.56), encoded by fig|287.6615.peg.1474 and unknown gene.
- ATP + L-Fucose <=> ADP + H+ + L-Fucose 1-phosphate in the cytosol_0. ATP:6-deoxy-L-galactose 1-phosphotransferase (EC 2.7.1.52), encoded by fig|287.6615.peg.1474.
- D-fructose-1-phosphate <=> Glycerone-phosphate + D-Glyceraldehyde in the cytosol_0. D-Fructose 1-phosphate D-glyceraldehyde-3-phosphate-lyase (EC 4.1.2.13), encoded by fig|287.6615.peg.611.
- L-Rhamnulose 1-phosphate <=> Glycerone-phosphate + L-Lactaldehyde in the cytosol_0. L-Rhamnulose-1-phosphate lactaldehyde-lyase (EC 4.1.2.19), encoded by fig|287.6615.peg.2546 or fig|287.6615.peg.1416.
- ATP + D-Glyceraldehyde <=> ADP + H+ + Glyceraldehyde3-phosphate in the cytosol_0. ATP:D-glyceraldehyde 3-phosphotransferase (EC 2.7.1.28), encoded by fig|287.6615.peg.4414.
- NAD + D-Mannitol <=> NADH + H+ + D-Fructose in the cytosol_0. D-Mannitol:NAD+ 2-oxidoreductase (EC 1.1.1.11, 1.1.1.124, 1.1.1.138), encoded by fig|287.6615.peg.2907.
- D-mannose-6-phosphate <=> D-Mannose1-phosphate in the cytosol_0. D-Mannose 6-phosphate 1,6-phosphomutase (EC 5.4.2.8), encoded by fig|287.6615.peg.6240 or fig|287.6615.peg.2125.
- GTP + D-Mannose1-phosphate <=> PPi + GDP-mannose in the cytosol_0. GTP:alpha-D-mannose-1-phosphate guanylyltransferase (EC 2.7.7.13), encoded by (fig|287.6615.peg.1484 or fig|287.6615.peg.3025 or fig|287.6615.peg.6379) or (fig|287.6615.peg.6379 or fig|287.6615.peg.3025 or fig|287.6615.peg.1484).
- GDP-mannose => H2O + GDP-4-dehydro-D-rhamnose in the cytosol_0. GDP mannose 4 6 hydro lyase GDP 4 dehydro 6 deoxy D mannose forming (EC 4.2.1.47), encoded by fig|287.6615.peg.6381 or fig|287.6615.peg.6380.
- H2O + 2 NAD + GDP-mannose <=> 2 NADH + 3 H+ + GDP-D-mannuronate in the cytosol_0. GDP-D-mannose:NAD+ 6-oxidoreductase (EC 1.1.1.132), encoded by fig|287.6615.peg.1495 or fig|287.6615.peg.1495.